One subsystem of Path2Models BMID000000141834, a genome-scale metabolic model of Corynebacterium diphtheriae (strain INCA 402): 3 reactions and 3 genes.
The model assigns no subsystems; reactions are grouped by the KEGG pathway of their KEGG reaction, so a group may be only a fragment of its pathway. Arrows are two-way because the pipeline did not curate directions.

- H(+) + beta-D-glucose 6-phosphate(2-) + ADP <=> ATP + D-glucopyranose in the intracellular. ATP:D-glucose 6-phosphotransferase (EC 2.7.1.1, 2.7.1.2), encoded by CDB402_0429 or CDB402_1523.
- 2 H(+) + flavin mononucleotide + NADPH <=> FMNH2 + NADP(+) in the intracellular. FMNH2:NADP+ oxidoreductase (EC 1.5.1.-, 1.5.1.29, 1.5.1.38, 1.5.1.39), encoded by CDB402_1347.
- 2 H(+) + NADH(2-) + flavin mononucleotide <=> FMNH2 + NAD(+) in the intracellular. FMNH2:NAD+ oxidoreductase (EC 1.5.1.-, 1.5.1.29, 1.5.1.39, 1.5.1.41, 1.5.1.42), encoded by CDB402_1347.

Genes: CDB402_0429, CDB402_1523, CDB402_1347

Subsystem: Butirosin and neomycin biosynthesis